One subsystem of 1196190.3 (emmamglass/PATHGENN), a genome-scale metabolic model of Listeria monocytogenes serotype 1/2a str. 10-1047: 74 reactions and 89 genes.
The model file names no subsystems; reactions are grouped by the subsystem or pathway that their identifiers have in BiGG, VMH, KEGG or MetaCyc, so a group may be only a fragment of its pathway.
Gene identifiers with a prefix, such as lmn:LM5578_0881, appear to be sequence matches in KEGG and can belong to other species.

reaction | equation | compartment | EC | gene rule | PMID
Gtp Diphosphokinase | ATP + GTP ⇌ Guanosine 5'-triphosphate,3'-diphosphate + AMP + 2 H+ | cytosol | 2.7.6.5 | lmn:LM5578_0881 or lmo:lmo1523 or lmo:lmo0967 | -
Guanosine-5'-Triphosphate,3'-Diphosphate Pyrophosphatase | H2O + Guanosine 5'-triphosphate,3'-diphosphate → Phosphate + H+ + Guanosine 3',5'-bis(diphosphate) | cytosol | 3.6.1.11, 3.6.1.40 | tav:G4V39_10830 | -
Guanosine-3',5'-bis(diphosphate) 3'-pyrophosphohydrolase | Guanosine 3',5'-bis(diphosphate) + H2O → PPi + GDP | cytosol | 3.1.7.2 | bmd:BMD_2402 or lmo:lmo1523 | -
3.6.4.9-RXN | H2O + ATP → ADP + Phosphate + H+ | cytosol | 3.6.1.15, 3.6.1.3, 3.6.1.5 | aft:BBF96_01750 or saf:SULAZ_1426 or crn:CAR_c19150 or lmn:LM5578_2055 or gps:C427_1952 or mmet:MCMEM_1083 or aaxa:NCTC10138_00241 or cmq:B840_02390 | -
Adenylate Cyclase, Nucleus | ATP → cAMP + PPi + H+ | cytosol | 4.6.1.1 | cap:CLDAP_05270 or arp:NIES39_E02730 or mmic:RN08_1798 or puv:PUV_17270 or apm:HIMB5_00008340 or bof:FQV39_14950 or teh:GKE56_07695 or ter:Tery_3412 or mlg:CWB41_11695 or aba:Acid345_2395 or lfs:HFV01_24045 | -
Adenosine 3',5'-Phosphate 5'-Nucleotidohydrolase, Nucleus | H2O + cAMP → AMP + H+ | cytosol | 3.1.4.17, 3.1.4.53 | halg:HUG10_17610 or nic:DSQ20_08145 or fsy:FsymDg_3445 or mmil:sm9_0626 or ccoh:SAMEA4530647_0482 | -
Guanylate Cyclase, Nucleus | GTP → cGMP + PPi + H+ | cytosol | 4.6.1.1, 4.6.1.2 | cap:CLDAP_05270 or arp:NIES39_E02730 or mmic:RN08_1798 or puv:PUV_17270 or apm:HIMB5_00008340 or bof:FQV39_14950 or teh:GKE56_07695 or ter:Tery_3412 or mlg:CWB41_11695 or aba:Acid345_2395 or lfs:HFV01_24045 | -
Bis(5'-Adenosyl)-Triphosphatase | ApppA + H2O → ADP + AMP + H+ | cytosol | 3.6.1.29 | kdi:Krodi_0287 | -
GTP:pyruvate 2-O-phosphotransferase | GDP + Phosphoenolpyruvate + H+ ⇌ Pyruvate + GTP | cytosol | 2.7.1.40 | lmo:lmo1570 | -
dATP:pyruvate O2-phosphotransferase | dGDP + Phosphoenolpyruvate + H+ ⇌ dGTP + Pyruvate | cytosol | 2.7.1.40 | lmo:lmo1570 | -
dATP:pyruvate 2-O-phosphotransferase | dADP + Phosphoenolpyruvate + H+ ⇌ dATP + Pyruvate | cytosol | 2.7.1.40 | lmo:lmo1570 | -
Dadp Phosphotransferase | ATP + dADP ⇌ ADP + dATP | cytosol | 2.7.4.6 | lmo:lmo1929 | -
2'-Deoxyguanosine 5'-triphosphate diphosphohydrolase | H2O + dGTP → PPi + 2 H+ + dGMP | cytosol | 3.6.1.-, 3.6.1.19 | lmn:LM5578_1312 or ntr:B0W44_04475 or gct:GC56T3_0826 | -
2'-Deoxyguanosine 5'-monophosphate phosphohydrolase | dGMP + H2O → Deoxyguanosine + Phosphate | cytosol | 3.1.3.5 | prq:CYG50_02685 or bih:BIP78_1623 or pbut:DTO10_09525 or pdh:B9T62_01610 or lmr:LMR479A_0138 | -
dGTP triphosphohydrolase | H2O + dGTP ⇌ Triphosphate + Deoxyguanosine + H+ | cytosol | 3.1.5.1 | lmo:lmo2657 | -
Dgmp Phosphotransferase | ATP + H+ + dGMP ⇌ ADP + dGDP | cytosol | 2.7.4.12, 2.7.4.8 | lmn:LM5578_2029 | -
2'-Deoxyguanosine 5'-diphosphate:oxidized-thioredoxin | GDP + trdrd ⇌ H2O + dGDP + trdox | cytosol | 1.17.4.1 | lmo:lmo2155 or naa:Nps_03390 or lmo:lmo2154 | -
Dgdp Phosphotransferase | ATP + dGDP ⇌ ADP + dGTP | cytosol | 2.7.4.6 | lmo:lmo1929 | -
2'-Deoxyadenosine 5'-diphosphate:oxidized-thioredoxin | ADP + trdrd ⇌ H2O + dADP + trdox | cytosol | 1.17.4.1 | lmo:lmo2155 or naa:Nps_03390 or lmo:lmo2154 | -
Atp:Damp Phosphotransferase | ATP + H+ + dAMP ⇌ ADP + dADP | cytosol | 2.7.4.11, 2.7.4.3 | lmo:lmo2611 | -
Sulfate Adenylyltransferase | APS + PPi → Sulfate + ATP | cytosol | 2.7.7.4 | bsk:BCA52141_I1379 or pmob:HG718_01310 or dvn:HQ394_03370 or rpe:RPE_1761 or nio:NITINOP_1277 or fer:FNB15_04195 | -
Adenylylsulfate Kinase | ATP + APS ⇌ 3-phosphoadenylylsulfate + ADP + H+ | cytosol | 2.7.1.25 | bsk:BCA52141_I1379 or pmob:HG718_01310 or dvn:HQ394_03370 or rpe:RPE_1761 or nio:NITINOP_1277 or fer:FNB15_04195 | -
Diphosphate 5-Phospho-Alpha-D-Ribosyltransferase | Guanine + PRPP → PPi + H+ + GMP | cytosol | 2.4.2.22, 2.4.2.7, 2.4.2.8 | syf:Synpcc7942_2454 or lmo:lmo1524 or lmo:lmo0219 or esg:EsVE80_15250 or lmn:LM5578_2086 | -
5'-AMP nucleotidase | H2O + GMP ⇌ Phosphate + Guanosine | cytosol | 3.1.3.5 | bih:BIP78_1623 or pbut:DTO10_09525 or pdh:B9T62_01610 or lmr:LMR479A_0138 | -
Guanylate Kinase | ATP + H+ + GMP ⇌ ADP + GDP | cytosol | 2.7.4.8 | lmn:LM5578_2029 | -
1-(5'-Phosphoribosyl)-5-Amino-4-Imidazolecarboxamide:Pyrophosphate Phosphoribosyltransferase | 5-Amino-4-imidazolecarboxyamide + PRPP → AICAR + PPi + H+ | cytosol | 2.4.2.7 | syf:Synpcc7942_2454 or lmo:lmo1524 | -
6-N-(1,2-Dicarboxyethyl)Amp Amp-Lyase | SAICAR ⇌ Fumarate + AICAR | cytosol | 4.3.2.2 | lmn:LM5578_1973 | -
6-N-(1,2-dicarboxyethyl)AMP AMP-lyase | Adenylosuccinate ⇌ AMP + Fumarate | cytosol | 4.3.2.2 | lmn:LM5578_1973 | -
10-Formyltetrahydrofolate:5'-phosphoribosyl-5-amino-4- | 10-Formyltetrahydrofolate + AICAR ⇌ FAICAR + Tetrahydrofolate | cytosol | 2.1.2.3 | lmo:lmo1765 | -
Phosphoribosylglycinamide Formyltransferase | 10-Formyltetrahydrofolate + GAR ⇌ H+ + Tetrahydrofolate + N-Formyl-GAR | cytosol | 2.1.2.2 | lmo:lmo1766 | -
Phosphoribosylformylglycinamidine Synthase | N-Formyl-GAR + H2O + ATP + L-Glutamine → 5'-Phosphoribosylformylglycinamidine + ADP + Phosphate + L-Glutamate + H+ | cytosol | 6.3.5.3 | taci:TDSAC_1210 or hco:LOKO_01542 or tnr:Thena_1233 | -
Phosphoribosylformylglycinamidine Cyclo-Ligase | ATP + 5'-Phosphoribosylformylglycinamidine ⇌ AIR + ADP + Phosphate + H+ | cytosol | 6.3.3.1 | lmn:LM5578_1967 or ruk:A4V00_16220 or clt:CM240_2724 | -
5-Amino-1-(5-Phospho-D-Ribosyl)Imidazole:Carbon-Dioxide Ligase (Adp-Forming) | ATP + H2CO3 + AIR → 5-phosphoribosyl-5-carboxyaminoimidazole + ADP + Phosphate + 2 H+ | cytosol | 6.3.4.18 | lmo:lmo1774 | -
IMP 1,2-hydrolase (decyclizing) | FAICAR → H2O + IMP | cytosol | 2.1.2.3, 3.5.4.10 | lmo:lmo1765 | -
IMP dehydrogenase | IMP + H2O + NAD ⇌ XMP + NADH + H+ | cytosol | 1.1.1.205 | halp:DOS48_04445 or mif:Metin_1180 or lmo:lmo2758 or lmo:lmo0132 | -
Gmp Synthetase | ATP + NH3 + XMP → PPi + AMP + 3 H+ + GMP | cytosol | 6.3.4.1, 6.3.5.2 | lmn:LM5578_1179 or lpp:lpp2859 | -
GMP synthase | H2O + ATP + L-Glutamine + XMP → PPi + AMP + L-Glutamate + 3 H+ + GMP | cytosol | 6.3.5.2 | lmn:LM5578_1179 or lpp:lpp2859 | -
Xanthosine 5'-Phosphate Phosphohydrolase | H2O + XMP → Phosphate + Xanthosine | cytosol | 3.1.3.5 | bih:BIP78_1623 or pbut:DTO10_09525 or pdh:B9T62_01610 or lmr:LMR479A_0138 | -
5'-AMP nucleotidase | H2O + IMP ⇌ Phosphate + Inosine | cytosol | 3.1.3.5, 3.1.3.99 | bih:BIP78_1623 or pbut:DTO10_09525 or pdh:B9T62_01610 or lmr:LMR479A_0138 | -
ADENYLOSUCCINATE-SYNTHASE-RXN | GTP + L-Aspartate + IMP → Phosphate + GDP + 2 H+ + Adenylosuccinate | cytosol | 6.3.4.4 | lmo:lmo0055 | -
XTP pyrophosphohydrolase | XTP + H2O → PPi + 2 H+ + XMP | cytosol | 3.6.1.-, 3.6.1.19, 3.6.1.66 | lmn:LM5578_1312 or ntr:B0W44_04475 or gct:GC56T3_0826 | -
GTP diphosphohydrolase (diphosphate-forming) | H2O + GTP → PPi + 2 H+ + GMP | cytosol | 3.6.1.19, 3.6.1.8 | lmn:LM5578_1312 or ntr:B0W44_04475 or gct:GC56T3_0826 | -
5-carboxyamino-1-(5-phospho-D-ribosyl)imidazole carboxymutase | 5'-Phosphoribosyl-4-carboxy-5-aminoimidazole → 5-phosphoribosyl-5-carboxyaminoimidazole + H+ | cytosol | 5.4.99.18 | lmo:lmo1775 | -
Deoxyguanosine:orthophosphate ribosyltransferase | deoxyribose-1-phosphate + Guanine → Phosphate + Deoxyguanosine | cytosol | 2.4.2.1, 2.4.2.4 | lmo:lmo1953 or lmo:lmo1856 | -
Glutamine Ribosylpyrophosphate 5-Phosphate Amidotransferase | H2O + L-Glutamine + PRPP → 5-Phosphoribosylamine + PPi + L-Glutamate + H+ | cytosol | 2.4.2.14 | lmn:LM5578_1968 | -
Phosphoribosylglycinamide Synthetase | ATP + Glycine + 5-Phosphoribosylamine → GAR + ADP + Phosphate + H+ | cytosol | 6.3.4.13 | lmn:LM5578_1964 | -
ATP:carbamate phosphotransferase | ADP + 2 H+ + Carbamoylphosphate → ATP + CO2 + NH3 | cytosol | 2.7.2.2 | lmo:lmo0039 | -
5'-Nucleotidase | H2O + AMP → Phosphate + Adenosine | cytosol | 3.1.3.5 | bih:BIP78_1623 or pbut:DTO10_09525 or pdh:B9T62_01610 or lmr:LMR479A_0138 | -
Purine Nucleoside Phosphorylase | Adenosine + Phosphate ⇌ Adenine + Ribose 1-phosphate | cytosol | 2.4.2.1 | lmo:lmo1953 or lmo:lmo1856 | -
ADENPRIBOSYLTRAN-RXN | PRPP + Adenine → PPi + AMP + H+ | cytosol | 2.4.2.7, 2.4.2.8 | syf:Synpcc7942_2454 or lmo:lmo1524 | -
Deoxyadenosine:orthophosphate ribosyltransferase | Adenine + deoxyribose-1-phosphate → Phosphate + Deoxyadenosine | cytosol | 2.4.2.1 | lmo:lmo1953 or lmo:lmo1856 | -
ATP:deoxyadenosine 5'-phosphotransferase | ATP + Deoxyadenosine ⇌ ADP + H+ + dAMP | cytosol | 2.7.1.76 | ldl:LBU_1779 | -
2'-Deoxyadenosine 5'-monophosphate phosphohydrolase | dAMP + H2O → Deoxyadenosine + Phosphate | cytosol | 3.1.3.5 | prq:CYG50_02685 or bih:BIP78_1623 or pbut:DTO10_09525 or pdh:B9T62_01610 or lmr:LMR479A_0138 | -
Adenine aminohydrolase | H2O + H+ + Adenine ⇌ NH3 + HYXN | cytosol | 3.5.4.2 | lmn:LM5578_1942 | -
Inosine:Phosphate Alpha-D-Ribosyltransferase | HYXN + Ribose 1-phosphate → Inosine + Phosphate | cytosol | 2.4.2.1, 2.4.2.15 | lmo:lmo1953 or lmo:lmo1856 | -
Deoxyinosine:orthophosphate ribosyltransferase | HYXN + deoxyribose-1-phosphate → Deoxyinosine + Phosphate | cytosol | 2.4.2.1, 2.4.2.4 | lmo:lmo1953 or lmo:lmo1856 | -
Hypoxanthine Phosphoribosyltransferase | PRPP + HYXN → PPi + H+ + IMP | cytosol | 2.4.2.8 | lmo:lmo0219 | -
Xanthosine:Orthophosphate Ribosyltransferase | XAN + Ribose 1-phosphate → Xanthosine + Phosphate | cytosol | 2.4.2.-, 2.4.2.1 | lmo:lmo1953 or lmo:lmo1856 | -
Purine Nucleoside Phosphorylase | Guanine + Ribose 1-phosphate → Guanosine + Phosphate | cytosol | 2.4.2.1, 2.4.2.15 | lmo:lmo1953 or lmo:lmo1856 | -
Allantoate deiminase | Allantoate + H2O + 2 H+ ⇌ Ureidoglycine + CO2 + NH3 | cytosol | 3.5.3.9 | lmo:lmo0537 | -
APS:ATP adenylyltransferase | ATP + APS → Sulfate + H+ + AppppA | cytosol | 2.7.7.53 | mmal:CKJ54_13250 | -
Bis(5'-Nucleosyl)-Tetraphosphatase (Symmetrical) | AppppA + H2O ⇌ 2 ADP | cytosol | 3.6.1.41 | asw:CVS48_18750 | -
ADP:ATP adenylyltransferase | ATP + ADP → Phosphate + H+ + AppppA | cytosol | 2.7.7.53 | mmal:CKJ54_13250 | -
Phosphoribosylaminoimidazole-Succinocarboxamide Synthetase | ATP + L-Aspartate + 5'-Phosphoribosyl-4-carboxy-5-aminoimidazole → ADP + Phosphate + 2 H+ + SAICAR | cytosol | 6.3.2.6 | lmn:LM5578_1972 | -
Urate,Nadh:Oxygen Oxidoreductase (5-Hydroxyisourate Forming) | Urate + NADH + O2 + H+ → 5-Hydroxyisourate + H2O + NAD | cytosol | 1.14.13.113 | kgy:EHF36_08190 | -
Xmp:Pyrophosphate Phosphoribosyltransferase | PRPP + XAN → PPi + H+ + XMP | cytosol | 2.4.2.22, 2.4.2.8 | lmo:lmo0219 or esg:EsVE80_15250 or lmn:LM5578_2086 | -
Adp-Ribose Pyrophosphatase | ADPribose + H2O → AMP + 2 H+ + ribose-5-phosphate | cytosol | 3.6.1.-, 3.6.1.13, 3.6.1.21 | masy:DPH57_01655 or lmo:lmo1965 | -
ATP:IDP phosphotransferase | ATP + IDP ⇌ ADP + ITP | cytosol | 2.7.4.6 | lmo:lmo1929 | -
Inosine 5'-triphosphate pyrophosphohydrolase | H2O + ITP → PPi + 2 H+ + IMP | cytosol | 3.6.1.-, 3.6.1.19, 3.6.1.8 | lmn:LM5578_1312 or ntr:B0W44_04475 or gct:GC56T3_0826 | -
ATP:ADP phosphatransferase | → | several | - | lmo:lmo1929 | - Closed in the default model.
Gdp Phosphotransferase | ATP + GDP ⇌ ADP + GTP | cytosol | 2.7.4.6 | lmo:lmo1929 | -
Atp:Didp Phosphotransferase | dIDP + ATP ⇌ dITP + ADP | cytosol | 2.7.4.6 | lmo:lmo1929 | -
2'-Deoxyinosine-5'-triphosphate pyrophosphohydrolase | dITP + H2O → dIMP + PPi + 2 H+ | cytosol | 3.6.1.-, 3.6.1.19 | lmn:LM5578_1312 or ntr:B0W44_04475 or gct:GC56T3_0826 | -
Adenylokinase | ATP + AMP + H+ ⇌ 2 ADP | cytosol | 2.7.4.3 | lmo:lmo2611 | -

Subsystem: Purine metabolism